One subsystem of Lactobacillus aviarius strain UMNLAv14 (Tjmoutinho/Lactobacillus), a genome-scale metabolic model of Ligilactobacillus aviarius: 8 reactions and 7 genes.
The model file names no subsystems; reactions are grouped by the subsystem or pathway that their identifiers have in BiGG, VMH, KEGG or MetaCyc, so a group may be only a fragment of its pathway.

1. sn-Glycero-3-phosphocholine glycerophosphohydrolase, EC 3.1.4.2, 3.1.4.46
   H2O + Glycerophosphocholine => H+ + Glycerol-3-phosphate + Choline  (cytosol)
   Genes: 1606__SBML_DOT>SBML_DOT__peg_._1511

2. sn-Glycerol-3-phosphate:NADP+ 2-oxidoreductase, EC 1.1.1.94
   NADP + Glycerol-3-phosphate <=> NADPH + H+ + Glycerone-phosphate  (cytosol)
   Genes: 1606__SBML_DOT>SBML_DOT__peg_._1174 or 1606__SBML_DOT>SBML_DOT__peg_._1174

3. sn-Glycerol-3-phosphate:NAD+ 2-oxidoreductase, EC 1.1.1.8, 1.1.1.94
   NAD + Glycerol-3-phosphate <=> NADH + H+ + Glycerone-phosphate  (cytosol)
   Genes: 1606__SBML_DOT>SBML_DOT__peg_._1174 or 1606__SBML_DOT>SBML_DOT__peg_._1174

4. sn-Glycero-3-phosphoethanolamine glycerophosphohydrolase, EC 3.1.4.2, 3.1.4.46
   H2O + Glycerophosphoethanolamine <=> H+ + Glycerol-3-phosphate + Aminoethanol  (cytosol)
   Genes: 1606__SBML_DOT>SBML_DOT__peg_._1511

5. CTP:sn-glycerol-3-phosphate cytidylyltransferase, EC 2.7.7.39
   CTP + Glycerol-3-phosphate <=> PPi + CDPglycerol  (cytosol)
   Genes: 1606__SBML_DOT>SBML_DOT__peg_._155 or 1606__SBML_DOT>SBML_DOT__peg_._284

6. ethanolamine ammonia-lyase (acetaldehyde-forming), EC 4.3.1.7
   Aminoethanol <=> NH3 + Acetaldehyde  (cytosol)
   Genes: 1606__SBML_DOT>SBML_DOT__peg_._993

7. ATP:choline phosphotransferase, EC 2.7.1.32
   ATP + Choline <=> ADP + H+ + Phosphocholine  (cytosol)
   Genes: 1606__SBML_DOT>SBML_DOT__peg_._1445

8. CTP:ethanolamine-phosphate cytidylyltransferase, EC 2.7.7.14
   CTP + Phosphoethanolamine <=> PPi + CDPethanolamine  (cytosol)
   Genes: 1606__SBML_DOT>SBML_DOT__peg_._1337

Genes: 1606__SBML_DOT>SBML_DOT__peg_._993, 1606__SBML_DOT>SBML_DOT__peg_._1174, 1606__SBML_DOT>SBML_DOT__peg_._1511, 1606__SBML_DOT>SBML_DOT__peg_._1337, 1606__SBML_DOT>SBML_DOT__peg_._1445, 1606__SBML_DOT>SBML_DOT__peg_._155, 1606__SBML_DOT>SBML_DOT__peg_._284

Subsystem: Glycerophospholipid metabolism